SRR9220302.asm1 (Gibbons-Lab/2021_microbiome_course_data): Alanine and Aspartate Metabolism
Organism: an organism or community that the file does not name
7 reactions and 12 genes.
The model file names no subsystems; reactions are grouped by the subsystem or pathway that their identifiers have in BiGG, VMH, KEGG or MetaCyc, so a group may be only a fragment of its pathway.

1. Alanine racemase, EC 5.1.1.1
   L-Alanine <=> D-Alanine  (cytosol)
   Genes: k141_56_2 or k141_59_3

2. L-alanine transaminase, EC 2.6.1.2
   2-Oxoglutarate + L-Alanine <=> L-Glutamate + Pyruvate  (cytosol)
   Genes: k141_14_48 or k141_22_47 or k141_42_84 or k141_69_14

3. Aspartate transaminase, EC 2.6.1.1
   2-Oxoglutarate + L-Aspartate <=> L-Glutamate + Oxaloacetate  (cytosol)
   Genes: k141_14_48 or k141_15_20 or k141_22_47 or k141_52_5 or k141_69_14

4. L-asparaginase, EC 3.5.1.1, 3.5.1.38, 3.5.5.4
   L-Asparagine + H2O => L-Aspartate + Ammonium  (cytosol)
   Genes: k141_51_21 or k141_59_9

5. Asparagine synthase (glutamine-hydrolysing), EC 6.3.5.4
   L-Aspartate + ATP + L-Glutamine + H2O => AMP + L-Asparagine + L-Glutamate + H+ + Diphosphate  (cytosol)
   Genes: k141_51_21

6. L-aspartate oxidase, EC 1.4.3.16, 1.4.3.2
   L-Aspartate + H2O + O2 => Hydrogen peroxide + Ammonium + Oxaloacetate  (cytosol)
   Genes: k141_39_94

7. L-aspartase, EC 4.3.1.1
   L-Aspartate => Fumarate + Ammonium  (cytosol)
   Genes: k141_56_90